ubiquinol-8 biosynthesis (eukaryotic) in Lawsonella clevelandensis
Subsystem of 1528099.0 (lanl/friendlyNets), a genome-scale metabolic model of Lawsonella clevelandensis. It holds 3 reactions.
The model file names no subsystems; reactions are grouped by the subsystem or pathway that their identifiers have in BiGG, VMH, KEGG or MetaCyc, so a group may be only a fragment of its pathway.

1. RXN-9277 (rxn25474_c0), EC 1.14.13.-
   NADPH + O2 + H+ + 3-Octaprenyl-4-hydroxybenzoate => 3,4-dihydroxy-5-all-trans-octaprenylbenzoate + H2O + NADP  (cytosol)

2. 3-octaprenyl-4,5-dihydroxybenzoate methyltransferase (rxn22114_c0), EC 2.1.1.114
   S-Adenosyl-L-methionine + 3,4-dihydroxy-5-all-trans-octaprenylbenzoate => S-Adenosyl-homocysteine + H+ + 3-(3,7,11,15,19,23-octamethyltetracosa-2,6,10,14,18,22-hexaenyl) -4-hydroxy-5-methoxy-benzoic acid  (cytosol)

3. RXN-9283 (rxn25479_c0), EC 4.1.1.-
   3-(3,7,11,15,19,23-octamethyltetracosa-2,6,10,14,18,22-hexaenyl) -4-hydroxy-5-methoxy-benzoic acid + H+ => CO2 + 2-Octaprenyl-6-methoxyphenol  (cytosol)